Cysteine Metabolism in an organism or community that the file does not name
Subsystem of SRR9205638.asm1 (Gibbons-Lab/2021_microbiome_course_data), a genome-scale metabolic model of an organism or community that the file does not name. It holds 15 reactions and 15 genes.
The model file names no subsystems; reactions are grouped by the subsystem or pathway that their identifiers have in BiGG, VMH, KEGG or MetaCyc, so a group may be only a fragment of its pathway.

1. 3-sulfino-alanine transaminase (irreversible) (3SALATAi), EC 2.6.1.1
   3-Sulfino-L-alanine + 2-Oxoglutarate + H+ <-> 3-Sulfinopyruvate + L-Glutamate  (cytosol)
   Genes: k141_2_124 or k141_30_24
   MetaNetX MNXR94980

2. Adenylyl-sulfate kinase (ADSK), EC 2.7.1.25
   Adenosine 5'-phosphosulfate + ATP -> ADP + H+ + 3'-Phosphoadenylyl sulfate  (cytosol)
   Rhea 24152, 24153; KEGG R00509; MetaNetX MNXR95159

3. Phosphoadenylyl-sulfate reductase (thioredoxin) (PAPSR), EC 1.8.4.8
   3'-Phosphoadenylyl sulfate + Reduced thioredoxin -> 2 H+ + Adenosine 3',5'-bisphosphate + Sulfite + Oxidized thioredoxin  (cytosol)
   Genes: k141_41_14 or k141_53_36 or k141_58_113
   KEGG R02021; MetaNetX MNXR102376

4. 3',5'-bisphosphate nucleotidase (BPNT), EC 3.1.3.7, 3.1.3.97
   H2O + Adenosine 3',5'-bisphosphate -> AMP + Phosphate  (cytosol)
   Genes: k141_20_34
   Rhea 10040, 10041; KEGG R00188; MetaNetX MNXR96321

5. Sulfite reductase (NADPH2) (SULR), EC 1.8.1.2
   5 H+ + 3 Nicotinamide adenine dinucleotide phosphate - reduced + Sulfite -> 3 H2O + Hydrogen sulfide + 3 Nicotinamide adenine dinucleotide phosphate  (cytosol)
   Genes: k141_20_28
   Rhea 13801, 13802; KEGG R00858; MetaNetX MNXR104650

6. Cysteine synthase (CYSS), EC 2.5.1.47, 2.5.1.65
   O-Acetyl-L-serine + Hydrogen sulfide -> Acetate + L-Cysteine + H+  (cytosol)
   Genes: k141_2_90 or k141_53_125
   Rhea 14829, 14830; KEGG R00897; MetaNetX MNXR97007

7. Cysteine Desulfhydrase (CYSDS), EC 4.4.1.1, 4.4.1.28, 4.4.1.8
   L-Cysteine + H2O -> Hydrogen sulfide + Ammonium + Pyruvate  (cytosol)
   Genes: k141_30_24 or k141_53_125 or k141_61_289
   Rhea 24931, 24932; KEGG R00782; MetaNetX MNXR96994

8. Cysteine synthase (CYSS_2), EC 2.5.1.47, 2.5.1.65
   O-Acetyl-L-serine + Hydrogen sulfide -> Acetate + L-Cysteine + H+  (cytosol)
   Genes: k141_2_90
   Rhea 14829, 14830; KEGG R00897; MetaNetX MNXR97007

9. Cysteine transaminase (CYSTA), EC 2.6.1.1, 2.6.1.3
   2-Oxoglutarate + L-Cysteine -> L-Glutamate + Mercaptopyruvate  (cytosol)
   Genes: k141_2_124 or k141_30_24
   Rhea 17441, 17442; KEGG R00895, R00896; MetaNetX MNXR96990

10. Alanyl aminopeptidase (cys-gly) (AMPTASECG), EC 3.4.11.1, 3.4.11.2, 3.4.11.23, 3.4.13.-, 3.4.13.18
   Cys Gly + H2O -> L-Cysteine + Glycine  (cytosol)
   Genes: k141_15_13 or k141_19_388 or k141_34_110 or k141_41_8
   Rhea 28783, 28784; KEGG R00899; MetaNetX MNXR95828

11. ASPA2
   3-Sulfino-L-alanine + 2-Oxoglutarate + H+ -> 3-Sulfinopyruvate + L-Glutamate  (cytosol)

12. Serine O-acetyltransferase (SERAT), EC 2.3.1.30
   Acetyl-CoA + L-Serine <-> O-Acetyl-L-serine + Coenzyme A  (cytosol)
   Genes: k141_49_78
   Rhea 24560, 24561; KEGG R00586; MetaNetX MNXR104275

13. Cysteine synthase  Thiosulfate (AHSERL4), EC 2.5.1.47, 2.5.1.49, 4.2.99.8
   O-Acetyl-L-serine + Reduced thioredoxin + Thiosulfate -> Acetate + L-Cysteine + H+ + Sulfite + Oxidized thioredoxin  (cytosol)
   Genes: k141_2_90 or k141_53_125
   KEGG R04859; MetaNetX MNXR95636

14. O-acetyl-L-serine sulfhydrylase (SLCYSS), EC 2.5.1.47
   O-Acetyl-L-serine + Thiosulfate -> Acetate + S-Sulfo-L-cysteine  (cytosol)
   Genes: k141_2_90
   Rhea 30891, 30892; KEGG R03132; MetaNetX MNXR95415

15. S-sulfo-L-cysteine sulfite lyase (SCYSSL)
   2 Reduced glutathione + S-Sulfo-L-cysteine -> L-Cysteine + Oxidized glutathione + H+ + Sulfite  (cytosol)
   MetaNetX MNXR104299